Organism: Rattus norvegicus
Category: Metabolic

Description:
A triglyceride (TG, triacylglycerol, TAG, or triacylglyceride) is an ester derived from glycerol and three fatty acids. Triglycerides are the main constituents of body fat in humans and other animals, as well as vegetable fat. They are also present in the blood to enable the bidirectional transference of adipose fat and blood glucose from the liver, and are a major component of human skin oils (Wikipedia). De novo biosynthesis of triglycerides is also known as the phosphatidic acid pathway, and it is mainly associated with the liver and adipose tissue. All membrane-localized enzymes are coloured dark green in the image. First, dihydroxyacetone phosphate (or glycerone phosphate) from glycolysis is used by the cytosolic enzyme glycerol-3-phosphate dehydrogenase [NAD(+)] to synthesize sn-glycerol 3-phosphate. Second, the mitochondrial outer membrane enzyme glycerol-3-phosphate acyltransferase esterifies an acyl-group to the sn-1 position of sn-glycerol 3-phosphate to form 1-acyl-sn-glycerol 3-phosphate (lysophosphatidic acid or LPA). The next three steps are localized to the endoplasmic reticulum membrane. The enzyme 1-acyl-sn-glycerol-3-phosphate acyltransferase converts LPA into phosphatidic acid (1,2-diacyl-sn-glycerol 3-phosphate) by esterifying an acyl-group to the sn-2 position of the glycerol backbone. Next, magnesium-dependent phosphatidate phosphatase catalyzes the conversion of phosphatidic acid into diacylglycerol. Last, the enzyme diacylglycerol O-acyltransferase synthesizes triacylglycerol from diacylglycerol and a fatty acyl-CoA.

Reactions:
1. NADH + Dihydroxyacetone phosphate + Hydrogen Ion => NAD + Glycerol 3-phosphate; enzyme: Glycerol-3-phosphate dehydrogenase [NAD(+)], cytoplasmic (Gpd1l)
2. Nonadecanoyl-CoA + Glycerol 3-phosphate => Coenzyme A + LPA(19:0/0:0); enzyme: Glycerol-3-phosphate acyltransferase 2, mitochondrial (Gpat2)
3. Transport: LPA(19:0/0:0) [Mitochondrial Outer Membrane] => LPA(19:0/0:0) [Endoplasmic Reticulum Membrane]
4. Anteisopentacosanoyl-CoA + LPA(19:0/0:0) => Coenzyme A + PA(19:0/a-25:0); enzyme: 1-acylglycerol-3-phosphate O-acyltransferase 1
5. Water + PA(19:0/a-25:0) => DG(19:0/a-25:0/0:0) + Phosphate; enzyme: Lipin 2
6. DG(19:0/a-25:0/0:0) + Isotridecanoyl-CoA => Coenzyme A + TG(19:0/a-25:0/i-13:0); enzyme: Diacylglycerol O-acyltransferase (Dgat1)

Linked pathways:
Glycolysis via Dihydroxyacetone phosphate

Proteins:
Glycerol-3-phosphate dehydrogenase [NAD(+)] (Gpd1l, D3ZAP9); Glycerol-3-phosphate acyltransferase 2, mitochondrial (Gpat2, D3ZI76); 1-acylglycerol-3-phosphate O-acyltransferase 1; Lipin 2; Diacylglycerol O-acyltransferase 1 (Dgat1, Q9ERM3)

Metabolites:
Anteisopentacosanoyl-CoA; Coenzyme A; DG(19:0/a-25:0/0:0); Dihydroxyacetone phosphate; Glycerol 3-phosphate; Hydrogen Ion; Isotridecanoyl-CoA; LPA(19:0/0:0); NAD; NADH; Nonadecanoyl-CoA; PA(19:0/a-25:0); Phosphate; TG(19:0/a-25:0/i-13:0); Water

Pathway: De Novo Triacylglycerol Biosynthesis TG(19:0/a-25:0/i-13:0) (SMP0105302, PW106343)